Model Exported from COBRA Toolbox (hongzhonglu/yeast_GEM_multi_omics_analysis): Fatty acid degradation
Organism: Saccharomyces cerevisiae S288C
30 reactions and 4 genes.

1. acetyl-CoA C-acetyltransferase (r_0103)
   2 acetyl-CoA <-> acetoacetyl-CoA + coenzyme A  (cytoplasm)
   Genes: ERG10

2. acetyl-CoA C-acetyltransferase (r_0104)
   2 acetyl-CoA <-> acetoacetyl-CoA + coenzyme A  (cytoplasm)
   Genes: ERG10

3. acyl-CoA oxidase (hexadecanoyl-CoA) (r_0123)
   oxygen + palmitoyl-CoA -> hexadec-2-enoyl-CoA + hydrogen peroxide  (cytoplasm)
   Genes: POX1

4. 2-enoyl-CoA hydratase (3-hydroxyhexadecanoyl-CoA) (r_2251)
   H2O + hexadec-2-enoyl-CoA -> (S)-3-hydroxypalmitoyl-CoA  (cytoplasm)
   Genes: FOX2

5. 3-hydroxyacyl-CoA dehydrogenase (3-oxohexadecanoyl-CoA) (r_2268)
   (S)-3-hydroxypalmitoyl-CoA + NAD -> 3-oxopalmitoyl-CoA + H+ + NADH  (cytoplasm)
   Genes: FOX2

6. acetyl-CoA C-acyltransferase (myristoyl-CoA) (r_0102)
   3-oxopalmitoyl-CoA + coenzyme A -> acetyl-CoA + myristoyl-CoA  (cytoplasm)
   Genes: POT1

7. acyl-CoA oxidase (tetradecanoyl-CoA) (r_0125)
   myristoyl-CoA + oxygen -> hydrogen peroxide + trans-tetradec-2-enoyl-CoA  (cytoplasm)
   Genes: POX1

8. 2-enoyl-CoA hydratase (3-hydroxytetradecanoyl-CoA) (r_2250)
   H2O + trans-tetradec-2-enoyl-CoA -> (S)-3-hydroxytetradecanoyl-CoA  (cytoplasm)
   Genes: FOX2

9. 3-hydroxyacyl-CoA dehydrogenase (3-oxotetradecanoyl-CoA) (r_0057)
   (S)-3-hydroxytetradecanoyl-CoA + NAD -> 3-oxotetradecanoyl-CoA + H+ + NADH  (cytoplasm)
   Genes: FOX2

10. acetyl-CoA C-acyltransferase (lauroyl-CoA) (r_0105)
   3-oxotetradecanoyl-CoA + coenzyme A -> acetyl-CoA + lauroyl-CoA  (cytoplasm)
   Genes: POT1

11. acyl-CoA oxidase (dodecanoyl-CoA) (r_0121)
   lauroyl-CoA + oxygen -> hydrogen peroxide + trans-dodec-2-enoyl-CoA  (cytoplasm)
   Genes: POX1

12. 2-enoyl-CoA hydratase (3-hydroxydodecanoyl-CoA) (r_2249)
   H2O + trans-dodec-2-enoyl-CoA -> (R)-3-hydroxylauroyl-CoA  (cytoplasm)
   Genes: FOX2

13. 3-hydroxyacyl-CoA dehydrogenase (3-oxododecanoyl-CoA) (r_2267)
   (R)-3-hydroxylauroyl-CoA + NAD -> 3-oxolauroyl-CoA + H+ + NADH  (cytoplasm)
   Genes: FOX2

14. acetyl-CoA C-acyltransferase (decanoyl-CoA) (r_0107)
   3-oxolauroyl-CoA + coenzyme A -> acetyl-CoA + decanoyl-CoA  (cytoplasm)
   Genes: POT1

15. acyl-CoA oxidase (decanoyl-CoA) (r_0120)
   decanoyl-CoA + oxygen -> hydrogen peroxide + trans-dec-2-enoyl-CoA  (cytoplasm)
   Genes: POX1

16. 2-enoyl-CoA hydratase (3-hydroxydecanoyl-CoA) (r_2248)
   H2O + trans-dec-2-enoyl-CoA -> (R)-3-hydroxydecanoyl-CoA  (cytoplasm)
   Genes: FOX2

17. 3-hydroxyacyl-CoA dehydrogenase (3-oxodecanoyl-CoA) (r_2266)
   (R)-3-hydroxydecanoyl-CoA + NAD -> 3-oxodecanoyl-CoA + H+ + NADH  (cytoplasm)
   Genes: FOX2

18. acetyl-CoA C-acyltransferase (octanoyl-CoA) (r_0106)
   3-oxodecanoyl-CoA + coenzyme A -> acetyl-CoA + octanoyl-CoA  (cytoplasm)
   Genes: POT1

19. acyl-CoA oxidase (octanoyl-CoA) (r_2238)
   octanoyl-CoA + oxygen -> hydrogen peroxide + trans-oct-2-enoyl-CoA  (cytoplasm)
   Genes: POX1

20. 2-enoyl-CoA hydratase (3-hydroxyoctanoyl-CoA) (r_2256)
   4 H+ + H2O + trans-oct-2-enoyl-CoA -> (R)-3-hydroxyoctanoyl-CoA  (cytoplasm)
   Genes: FOX2
   Note: MetaNetX ID curated (PR #220) | model.S(608,950) curated (PR #222)

21. 3-hydroxyacyl-CoA dehydrogenase (3-oxooctanoyl-CoA) (r_2273)
   NAD + (R)-3-hydroxyoctanoyl-CoA -> H+ + NADH + 3-oxooctanoyl-CoA  (cytoplasm)
   Genes: FOX2

22. acetyl-CoA C-acyltransferase (hexanoyl-CoA) (r_2285)
   coenzyme A + 3-oxooctanoyl-CoA -> acetyl-CoA + hexanoyl-CoA  (cytoplasm)
   Genes: POT1

23. acyl-CoA oxidase (hexanoyl-CoA) (r_2237)
   oxygen + hexanoyl-CoA -> hydrogen peroxide + trans-hex-2-enoyl-CoA  (cytoplasm)
   Genes: POX1
   Note: MetaNetX ID curated (PR #220)

24. 2-enoyl-CoA hydratase (3-hydroxyhexanoyl-CoA) (r_2255)
   H2O + trans-hex-2-enoyl-CoA -> (R)-3-hydroxyhexanoyl-CoA  (cytoplasm)
   Genes: FOX2

25. 3-hydroxyacyl-CoA dehydrogenase (3-oxohexanoyl-CoA) (r_2272)
   NAD + (R)-3-hydroxyhexanoyl-CoA -> H+ + NADH + 3-oxohexanoyl-CoA  (cytoplasm)
   Genes: FOX2

26. acetyl-CoA C-acyltransferase (butanoyl-CoA) (r_2284)
   coenzyme A + 3-oxohexanoyl-CoA -> acetyl-CoA + butanoyl-CoA  (cytoplasm)
   Genes: POT1

27. acyl-CoA oxidase (butanoyl-CoA) (r_2236)
   oxygen + butanoyl-CoA -> hydrogen peroxide + but-2-enoyl-CoA  (cytoplasm)
   Genes: POX1
   Note: MetaNetX ID curated (PR #220)

28. 2-enoyl-CoA hydratase (3-hydroxybutanoyl-CoA) (r_2254)
   H2O + but-2-enoyl-CoA -> 4 H+ + (R)-3-hydroxybutanoyl-CoA  (cytoplasm)
   Genes: FOX2
   Note: model.S(608,948) curated (PR #222)

29. 3-hydroxyacyl-CoA dehydrogenase (3-oxobutanoyl-CoA) (r_2271)
   NAD + (R)-3-hydroxybutanoyl-CoA -> H+ + NADH + acetoacetyl-CoA  (cytoplasm)
   Genes: FOX2

30. acetyl-CoA C-acyltransferase (acetyl-CoA) (r_2283)
   coenzyme A + acetoacetyl-CoA -> 2 acetyl-CoA  (cytoplasm)
   Genes: POT1

Genes: FOX2, POT1, ERG10, POX1